One subsystem of EMBL GEMs Propionibacterium humerusii P08, a genome-scale metabolic model of Propionibacterium humerusii P08: 3 reactions and 2 genes.
The model file names no subsystems; reactions are grouped by the subsystem or pathway that their identifiers have in BiGG, VMH, KEGG or MetaCyc, so a group may be only a fragment of its pathway.

1. Flavodoxin : nadp reductase
   2 Flavodoxin reduced + H+ + NADH + 2 NADP+ <=> 2 Flavodoxin semi oxidized + NAD+ + 2 NADPH  (cytosol)

2. NADH dehydrogenase
   3 H+ [cytosol] + NADH [cytosol] + Ubiquinone [cytosol] => NAD+ [cytosol] + 2 H+ [extracellular space] + Ubiquinol [cytosol]
   Genes: K6J76_RS09820

3. Succinate dehydrogenase cytochrome b
   FADH2 + Ubiquinone => FAD + Ubiquinol  (cytosol)
   Genes: K6J76_RS01980

Genes: K6J76_RS09820, K6J76_RS01980

Subsystem: Energy Metabolism